Ribosome biogenesis in eukaryotes - Candidatus Nitrosopumilus sp. SW
KEGG pathway niw03008
Organism: Candidatus Nitrosopumilus sp. SW (Prokaryotes > Archaea > Nitrososphaerota > Nitrosopumilus)
Projected from a reference pathway through KEGG orthologs, so not all of it need apply to this organism.
Class: Genetic Information Processing > Translation

[Genes]
* Nisw_07010: ribonucleotide-diphosphate reductase subunit beta [K14564]
* Nisw_04565: RNA-protein complex protein Nop10 [K11130]
* Nisw_05755: ribosome biogenesis protein [K14568; EC 2.1.1.260]
* Nisw_00760: ribonuclease P protein subunit [K03538; EC 3.1.26.5]
* Nisw_03760: translation initiation factor IF-6 [K03264]
* Nisw_02665: ribosome assembly factor SBDS [K14574]
* Nisw_06240: shikimate kinase [K18532; EC 2.7.4.3]
* Nisw_06915: serine protein kinase RIO [K07178; EC 2.7.11.1]
